Pathway: Nicotinate and nicotinamide metabolism - Escherichia coli O145:H28 RM13514 (EHEC)
KEGG pathway ecoo00760
Organism: Escherichia coli O145:H28 RM13514 (EHEC) (Prokaryotes > Bacteria > Enterobacteria > Escherichia)
Genes are placed on KEGG's reference pathway by orthology. The organism may not use every step.
Class: Metabolism > Metabolism of cofactors and vitamins

[NAD biosynthesis, aspartate => quinolinate => NAD (module M00115, complete in this genome)]
Step 1: L-Aspartate => Iminoaspartate. L-Aspartate + Oxygen <=> Iminoaspartate + Hydrogen peroxide (R00481, EC 1.4.3.16). Catalysed by L-aspartate oxidase: nadB (ECRM13514_3401).
Step 2: Iminoaspartate => Quinolinate. Quinolinate + 2 H2O + Orthophosphate <=> Iminoaspartate + Glycerone phosphate (R04292, EC 2.5.1.72). Catalysed by quinolinate synthase: nadA (ECRM13514_0774).
Step 3: Quinolinate => Nicotinate D-ribonucleotide. Nicotinate D-ribonucleotide + Diphosphate + CO2 <=> Quinolinate + 5-Phospho-alpha-D-ribose 1-diphosphate (R03348, EC 2.4.2.19). Catalysed by nicotinate-nucleotide pyrophosphorylase (carboxylating): nadC (ECRM13514_0111).
Step 4: Nicotinate D-ribonucleotide <=> Deamino-NAD+. ATP + Nicotinate D-ribonucleotide <=> Diphosphate + Deamino-NAD+ (R03005, EC 2.7.7.1, 2.7.7.18). Catalysed by nicotinate-nucleotide adenylyltransferase: nadD (ECRM13514_0663); HTH-type transcriptional regulator, transcriptional repressor of NAD biosynthesis genes: nadR (ECRM13514_5684).
Step 5: Deamino-NAD+ => NAD+. ATP + Deamino-NAD+ + Ammonia <=> AMP + Diphosphate + NAD+ (R00189, EC 6.3.1.5). Catalysed by NAD+ synthase: nadE (ECRM13514_2237).

[Further reactions]
- Succinate semialdehyde => Succinate. Succinate semialdehyde + NAD+ + H2O <=> Succinate + NADH + H+ (R00713, EC 1.2.1.16, 1.2.1.24). Catalysed by succinate-semialdehyde dehydrogenase / glutarate-semialdehyde dehydrogenase: gapD (ECRM13514_3499); succinate-semialdehyde dehydrogenase: yneI (ECRM13514_1865).
- Succinate semialdehyde => Succinate. Succinate semialdehyde + NADP+ + H2O <=> Succinate + NADPH + H+ (R00714, EC 1.2.1.16, 1.2.1.79). Catalysed by succinate-semialdehyde dehydrogenase / glutarate-semialdehyde dehydrogenase: gapD; succinate-semialdehyde dehydrogenase: yneI.
- Nicotinate D-ribonucleotide <=> Nicotinate. Nicotinate D-ribonucleotide + Diphosphate + ADP + Orthophosphate <=> Nicotinate + 5-Phospho-alpha-D-ribose 1-diphosphate + ATP + H2O + H+ (R01724, EC 6.3.4.21). Catalysed by nicotinate phosphoribosyltransferase: pncB (ECRM13514_1037).
- Nicotinate D-ribonucleotide => Nicotinate D-ribonucleoside. Nicotinate D-ribonucleotide + H2O <=> Nicotinate D-ribonucleoside + Orthophosphate (R03346, EC 3.1.3.5). Catalysed by 5'-nucleotidase: nagD (ECRM13514_0696); 5'/3'-nucleotidase: surE (ECRM13514_3596); 5'-nucleotidase / UDP-sugar diphosphatase: ushA (ECRM13514_0363).
- Nicotinate D-ribonucleoside <=> Nicotinate. Nicotinate D-ribonucleoside + Orthophosphate <=> Nicotinate + alpha-D-Ribose 1-phosphate + H+ (R02295, EC 2.4.2.1). Catalysed by purine-nucleoside phosphorylase: deoD (ECRM13514_5679).
- Deamino-NAD+ => Nicotinate D-ribonucleotide. Deamino-NAD+ + H2O <=> AMP + Nicotinate D-ribonucleotide (R03004, EC 3.6.1.22, 3.6.1.9). Catalysed by NAD+ diphosphatase: nudC (ECRM13514_5117); nucleoside triphosphate diphosphatase: mazG (ECRM13514_3640).
- Nicotinamide => Nicotinate. Nicotinamide + H2O <=> Nicotinate + Ammonia (R01268, EC 3.5.1.19). Catalysed by nicotinamidase/pyrazinamidase: ydjB (ECRM13514_2268).
- NAD+ => Nicotinamide D-ribonucleotide. NAD+ + H2O <=> AMP + Nicotinamide D-ribonucleotide (R00103, EC 3.6.1.22, 3.6.1.9). Catalysed by NAD+ diphosphatase: nudC; nucleoside triphosphate diphosphatase: mazG.
- Nicotinamide D-ribonucleotide <=> NAD+. ATP + Nicotinamide D-ribonucleotide <=> Diphosphate + NAD+ (R00137, EC 2.7.7.1, 2.7.7.18). Catalysed by nicotinate-nucleotide adenylyltransferase: nadD; HTH-type transcriptional regulator, transcriptional repressor of NAD biosynthesis genes: nadR.
- NAD+ => NADP+. ATP + NAD+ <=> ADP + NADP+ (R00104, EC 2.7.1.23). Catalysed by NAD+ kinase: ppnK (ECRM13514_3441).
- NAD+ <=> NADP+. NADPH + NAD+ <=> NADP+ + NADH (R00112, EC 1.6.1.1). Catalysed by NAD(P) transhydrogenase: udhA (ECRM13514_5080).
- NAD+ => Nicotinamide. NAD+ + Histone N6-acetyl-L-lysine + H2O <=> Nicotinamide + Histone-L-lysine + O-Acetyl-ADP-ribose + H+ (R10633, EC 2.3.1.286). Catalysed by NAD-dependent protein deacetylase/lipoamidase: cobB (ECRM13514_1413).
- NAD+ => Nicotinamide. NAD+ + Protein N6-acetyl-L-lysine + H2O <=> Nicotinamide + Protein lysine + O-Acetyl-ADP-ribose + H+ (R10634, EC 2.3.1.286). Catalysed by NAD-dependent protein deacetylase/lipoamidase: cobB.
- NAD+ <=> NADP+. NADPH + NAD+ + H+ <=> NADP+ + NADH + H+ (R13176, EC 7.1.1.1). Catalysed by proton-translocating NAD(P)+ transhydrogenase subunit alpha: pntA (ECRM13514_2095); proton-translocating NAD(P)+ transhydrogenase subunit beta: pntB (ECRM13514_2094).
- Nicotinamide D-ribonucleotide => Nicotinate D-ribonucleotide. Nicotinamide D-ribonucleotide + H2O <=> Nicotinate D-ribonucleotide + Ammonia (R02322, EC 3.5.1.42). Catalysed by nicotinamide-nucleotide amidase: ygaD (ECRM13514_3546).
- Nicotinamide D-ribonucleotide => Nicotinamide-beta-riboside. Nicotinamide D-ribonucleotide + H2O <=> Nicotinamide-beta-riboside + Orthophosphate (R02323, EC 3.1.3.5). Catalysed by 5'-nucleotidase: nagD; 5'/3'-nucleotidase: surE; 5'-nucleotidase / UDP-sugar diphosphatase: ushA.
- Nicotinamide-beta-riboside <=> Nicotinamide. Nicotinamide-beta-riboside + Orthophosphate <=> Nicotinamide + alpha-D-Ribose 1-phosphate (R02294, EC 2.4.2.1). Catalysed by purine-nucleoside phosphorylase: deoD.
- Nicotinamide-beta-riboside => Nicotinamide D-ribonucleotide. ATP + Nicotinamide-beta-riboside <=> ADP + Nicotinamide D-ribonucleotide (R02324, EC 2.7.1.22). Catalysed by HTH-type transcriptional regulator, transcriptional repressor of NAD biosynthesis genes: nadR.

[Modules complete in this genome]
- NAD biosynthesis, aspartate => quinolinate => NAD (M00115)
